One subsystem of AGORA2 Yersinia enterocolitica subsp palearctica Y11, a genome-scale metabolic model of Yersinia enterocolitica subsp palearctica Y11, version 2.01: 4 reactions and 2 genes.

- alpha,beta-Dihydroxyethyl-ThDP + formaldehyde ⇌ glycerone + H+ + Thiamine diphosphate in the cytosol. alpha,beta-Dihydroxyethyl-TPP:formaldehyde glycolaldehydetransferase, encoded by dxs.
- formaldehyde + D-xylulose 5-phosphate(2-) ⇌ glycerone + Glyceraldehyde 3-phosphate in the cytosol. D-Xylulose-5-phosphate:formaldehyde glycolaldehydetransferase, encoded by dxs.
- hydroxymethylglutathione + NAD+ ⇌ S-formylglutathionate(1-) + H+ + NADH in the cytosol. formaldehyde dehydrogenase (EC 1.1.1, 1.1.1.284), encoded by Y11_RS08090.
- S-(hydroxymethyl)glutathione(1-) + NADP+ ⇌ S-formylglutathionate(1-) + H+ + NADPH in the cytosol. S-(hydroxymethyl)glutathione:NADP+ oxidoreductase (EC 1.1.1.284), encoded by Y11_RS08090.

Genes: dxs, Y11_RS08090

Subsystem: Methane metabolism